A KEGG organism pathway
Organism: Agrilutibacter terrestris (Prokaryotes > Bacteria > other Gammaproteobacteria > Agrilutibacter) (part 7 of 7)
Projected from a reference pathway through KEGG orthologs, so not all of it need apply to this organism.

[Further reactions]
- myo-Inositol 4-phosphate <=> myo-Inositol. myo-Inositol 4-phosphate + H2O <=> myo-Inositol + Orthophosphate (R01186, EC 3.1.3.25). Catalysed by myo-inositol-1(or 4)-monophosphatase: H8B22_11750.
- N-Carbamoylputrescine <=> Putrescine. N-Carbamoylputrescine + H2O <=> Putrescine + CO2 + Ammonia (R01152, EC 3.5.1.53). Catalysed by N-carbamoylputrescine amidase: H8B22_14440.
- 5-Hydroxy-N-formylkynurenine <=> 5-Hydroxykynurenine. 5-Hydroxy-N-formylkynurenine + H2O <=> 5-Hydroxykynurenine + Formate (R04911, EC 3.5.1.9). Catalysed by arylformamidase: H8B22_07700.
- L-Noradrenaline <=> 3,4-Dihydroxymandelaldehyde. L-Noradrenaline + H2O + Oxygen <=> 3,4-Dihydroxymandelaldehyde + Ammonia + Hydrogen peroxide (R02532, EC 1.4.3.4). Catalysed by monoamine oxidase: H8B22_04985.
- 3,4-Dihydroxymandelaldehyde <=> L-Adrenaline. L-Adrenaline + H2O + Oxygen <=> 3,4-Dihydroxymandelaldehyde + Methylamine + Hydrogen peroxide (R02919, EC 1.4.3.4). Catalysed by monoamine oxidase: H8B22_04985.
- L-Metanephrine <=> 3-Methoxy-4-hydroxyphenylglycolaldehyde. L-Metanephrine + H2O + Oxygen <=> 3-Methoxy-4-hydroxyphenylglycolaldehyde + Hydrogen peroxide + Methylamine (R04894, EC 1.4.3.4). Catalysed by monoamine oxidase: H8B22_04985.
- 3,4-Dihydroxymandelaldehyde <=> 3,4-Dihydroxyphenylethyleneglycol. 3,4-Dihydroxyphenylethyleneglycol + NAD+ <=> 3,4-Dihydroxymandelaldehyde + NADH + H+ (R04880, EC 1.1.1.1). Catalysed by S-(hydroxymethyl)glutathione dehydrogenase / alcohol dehydrogenase: H8B22_11235.
- L-Normetanephrine <=> 3-Methoxy-4-hydroxyphenylglycolaldehyde. L-Normetanephrine + H2O + Oxygen <=> 3-Methoxy-4-hydroxyphenylglycolaldehyde + Ammonia + Hydrogen peroxide (R04893, EC 1.4.3.4). Catalysed by monoamine oxidase: H8B22_04985.
- Creatinine <=> N-Methylhydantoin. Creatinine + H2O <=> N-Methylhydantoin + Ammonia (R02922, EC 3.5.4.21). Catalysed by cytosine/creatinine deaminase: H8B22_09120.
- L-Glutamate 5-semialdehyde <=> L-Glutamate. L-Glutamate 5-semialdehyde + NAD+ + H2O <=> L-Glutamate + NADH + H+ (R00245, EC 1.2.1.88). Catalysed by RHH-type transcriptional regulator, proline utilization regulon repressor / proline dehydrogenase / delta 1-pyrroline-5-carboxylate dehydrogenase: putA.
- 3'-Phosphoadenylyl sulfate <=> Adenylyl sulfate. 3'-Phosphoadenylyl sulfate + H2O <=> Adenylyl sulfate + Orthophosphate (R00508, EC 3.1.3.7). Catalysed by 3'(2'), 5'-bisphosphate nucleotidase: cysQ (H8B22_03270).
- sn-Glycerol 3-phosphate <=> Glycerone phosphate. sn-Glycerol 3-phosphate + NAD+ <=> Glycerone phosphate + NADH + H+ (R00842, EC 1.1.1.94). Catalysed by glycerol-3-phosphate dehydrogenase (NAD(P)+): H8B22_06780, H8B22_13860.
- sn-Glycerol 3-phosphate <=> Glycerone phosphate. sn-Glycerol 3-phosphate + NADP+ <=> Glycerone phosphate + NADPH + H+ (R00844, EC 1.1.1.94). Catalysed by glycerol-3-phosphate dehydrogenase (NAD(P)+): H8B22_06780, H8B22_13860.
- sn-Glycerol 3-phosphate <=> Glycerol. ATP + Glycerol <=> ADP + sn-Glycerol 3-phosphate (R00847, EC 2.7.1.30). Catalysed by glycerol kinase: H8B22_06825.
- 1-Organyl-2-lyso-sn-glycero-3-phosphocholine <=> 1-Radyl-2-acyl-sn-glycero-3-phosphocholine. 1-Radyl-2-acyl-sn-glycero-3-phosphocholine + H2O <=> 1-Organyl-2-lyso-sn-glycero-3-phosphocholine + Carboxylate (R07387, EC 3.1.1.4). Catalysed by phospholipase A1/A2: H8B22_01535.
- 1,2-Diacyl-sn-glycerol <=> Phosphatidate. ATP + 1,2-Diacyl-sn-glycerol <=> ADP + Phosphatidate (R02240, EC 2.7.1.107). Catalysed by diacylglycerol kinase (ATP): H8B22_03215.
- N-Acetyl-D-glucosamine 6-phosphate <=> D-Glucosamine 6-phosphate. N-Acetyl-D-glucosamine 6-phosphate + H2O <=> D-Glucosamine 6-phosphate + Acetate (R02059, EC 3.5.1.25). Catalysed by N-acetylglucosamine-6-phosphate deacetylase: nagA (H8B22_07630).
- 3-(Methylthio)propanoate <=> 1,2-Dihydroxy-5-(methylthio)pent-1-en-3-one. 1,2-Dihydroxy-5-(methylthio)pent-1-en-3-one + Oxygen <=> 3-(Methylthio)propanoate + Formate + CO (R07363, EC 1.13.11.53). Catalysed by 1,2-dihydroxy-3-keto-5-methylthiopentene dioxygenase: H8B22_13575.
- Phytic acid <=> D-myo-Inositol 1,2,4,5,6-pentakisphosphate. Phytic acid + H2O <=> D-myo-Inositol 1,2,4,5,6-pentakisphosphate + Orthophosphate (R03371, EC 3.1.3.8). Catalysed by 3-phytase: H8B22_03020.
- CDP-diacylglycerol <=> Phosphatidylglycerophosphate. CDP-diacylglycerol + sn-Glycerol 3-phosphate <=> CMP + Phosphatidylglycerophosphate (R01801, EC 2.7.8.5). Catalysed by CDP-diacylglycerol---glycerol-3-phosphate 3-phosphatidyltransferase: pgsA (H8B22_01345).
- Cardiolipin <=> Phosphatidylglycerol. 2 Phosphatidylglycerol <=> Cardiolipin + Glycerol (R07390, EC 2.7.8.-). Catalysed by cardiolipin synthase A/B: cls (H8B22_07310).
- Cardiolipin <=> Phosphatidylglycerol. Phosphatidylglycerol + Phosphatidylethanolamine <=> Cardiolipin + Ethanolamine (R11062, EC 2.7.8.-). Catalysed by cardiolipin synthase C: H8B22_13710.
- D-Glucose 6-phosphate <=> D-Glucose. ATP + D-Glucose <=> ADP + D-Glucose 6-phosphate (R00299, EC 2.7.1.2). Catalysed by glucokinase: H8B22_07635, glk.
- D-Glucose 6-phosphate <=> D-Fructose 6-phosphate (R00771, EC 5.3.1.9). Catalysed by glucose-6-phosphate isomerase: pgi.
- Glutathione <=> Cys-Gly. Glutathione + H2O <=> Cys-Gly + L-Glutamate (R00494, EC 3.4.19.13). Catalysed by gamma-glutamyltranspeptidase / glutathione hydrolase: ggt (H8B22_07655), ggt (H8B22_11695).
- Cys-Gly <=> Glycine + L-Cysteine. Cys-Gly + H2O <=> L-Cysteine + Glycine (R00899, EC 3.4.11.1). Catalysed by leucyl aminopeptidase: H8B22_04020, H8B22_09325.
- Glutathione <=> (5-L-Glutamyl)-L-amino acid. Glutathione + L-Amino acid <=> Cys-Gly + (5-L-Glutamyl)-L-amino acid (R01262, EC 2.3.2.2). Catalysed by gamma-glutamyltranspeptidase / glutathione hydrolase: ggt.
- Glutathione <=> R-S-Glutathione. RX + Glutathione <=> Halide + R-S-Glutathione (R03522, EC 2.5.1.18). Catalysed by glutathione S-transferase: gstA (H8B22_00830), H8B22_01250, H8B22_01450, H8B22_07020, H8B22_08655, H8B22_10070, H8B22_10605, H8B22_14020.
- R-S-Glutathione <=> R-S-Cysteinylglycine. R-S-Glutathione + H2O <=> R-S-Cysteinylglycine + L-Glutamate (R03916, EC 2.3.2.2). Catalysed by gamma-glutamyltranspeptidase / glutathione hydrolase: ggt.
- R-S-Cysteinylglycine <=> S-Substituted L-cysteine. R-S-Cysteinylglycine + H2O <=> S-Substituted L-cysteine + Glycine (R04951, EC 3.4.11.1). Catalysed by leucyl aminopeptidase: H8B22_04020, H8B22_09325.
- Glutathione disulfide <=> Glutathione. Hydrogen peroxide + 2 Glutathione <=> Glutathione disulfide + 2 H2O (R00274, EC 1.11.1.9). Catalysed by glutathione peroxidase: H8B22_01615.
- Glutathione disulfide <=> Glutathione. 2 Glutathione + ROOH <=> Glutathione disulfide + H2O + ROH (R12578, EC 1.11.1.27). Catalysed by glutaredoxin/glutathione-dependent peroxiredoxin: H8B22_00900.
- Nitroalkane <=> Nitrite. Ethylnitronate + Oxygen + Reduced FMN <=> Acetaldehyde + Nitrite + FMN + H2O (R00025, EC 1.13.12.16). Catalysed by nitronate monooxygenase: H8B22_00510, H8B22_00835.
- Peptide <=> L-Proline. Peptide + H2O <=> L-Proline + Peptide (R00135, EC 3.4.11.5). Catalysed by proline iminopeptidase: H8B22_09425, pip (H8B22_10105).
- 4-Hydroxy-2-oxoglutarate <=> Glyoxylate. 4-Hydroxy-2-oxoglutarate <=> Pyruvate + Glyoxylate (R00470, EC 4.1.3.42). Catalysed by 2-dehydro-3-deoxyphosphogluconate aldolase / (4S)-4-hydroxy-2-oxoglutarate aldolase: H8B22_08555.
- L-Asparagine <=> L-Aspartate. L-Asparagine + H2O <=> L-Aspartate + Ammonia (R00485, EC 3.5.1.1). Catalysed by L-asparaginase: H8B22_10215; L-asparaginase / beta-aspartyl-peptidase: H8B22_03225.
- L-Asparagine <=> L-Aspartate. ATP + L-Aspartate + L-Glutamine + H2O <=> AMP + Diphosphate + L-Asparagine + L-Glutamate (R00578, EC 6.3.5.4). Catalysed by asparagine synthase (glutamine-hydrolysing): asnB (H8B22_12350).
- ITP <=> IMP. ITP + H2O <=> IMP + Diphosphate (R00720, EC 3.6.1.66). Catalysed by XTP/dITP diphosphohydrolase: rdgB; nucleoside triphosphate diphosphatase: mazG.
- ITP <=> IDP. ATP + IDP <=> ADP + ITP (R00722, EC 2.7.4.6). Catalysed by nucleoside-diphosphate kinase: ndk.
- Ethanol <=> Acetaldehyde. Ethanol + NADP+ <=> Acetaldehyde + NADPH + H+ (R00746, EC 1.1.1.2). Catalysed by alcohol dehydrogenase (NADP+): H8B22_05475.
- Ethanol <=> Acetaldehyde. Ethanol + NAD+ <=> Acetaldehyde + NADH + H+ (R00754, EC 1.1.1.1). Catalysed by S-(hydroxymethyl)glutathione dehydrogenase / alcohol dehydrogenase: H8B22_11235.
- D-Ribose <=> D-Ribose 5-phosphate. ATP + D-Ribose <=> ADP + D-Ribose 5-phosphate (R01051, EC 2.7.1.15). Catalysed by ribokinase: H8B22_12685.
- ADP-ribose <=> D-Ribose 5-phosphate. ADP-ribose + H2O <=> AMP + D-Ribose 5-phosphate (R01054, EC 3.6.1.13, 3.6.1.-). Catalysed by ADP-ribose diphosphatase: H8B22_10115; ADP compounds hydrolase: nudE (H8B22_03275).
- 2-Oxosuccinamate <=> Oxaloacetate. 2-Oxosuccinamate + H2O <=> Oxaloacetate + Ammonia (R00348, EC 3.5.1.3). Catalysed by omega-amidase: H8B22_00980.
- Acyl-[acyl-carrier protein] <=> trans-2,3-Dehydroacyl-[acyl-carrier protein]. Acyl-[acyl-carrier protein] + NADP+ <=> trans-2,3-Dehydroacyl-[acyl-carrier protein] + NADPH + H+ (R01404, EC 1.3.1.10). Catalysed by enoyl-[acyl-carrier protein] reductase I: H8B22_02035.
- 5-Methylcytosine <=> Thymine. 5-Methylcytosine + H2O <=> Thymine + Ammonia (R01411, EC 3.5.4.1). Catalysed by cytosine/creatinine deaminase: H8B22_09120.
- Cob(I)alamin <=> Cobamide coenzyme. ATP + Cob(I)alamin <=> Triphosphate + Cobamide coenzyme (R01492, EC 2.5.1.17). Catalysed by cob(I)alamin adenosyltransferase: H8B22_10015.
- Deoxycytidine <=> dCMP. dCMP + H2O <=> Deoxycytidine + Orthophosphate (R01664, EC 3.1.3.5). Catalysed by 5'-nucleotidase: H8B22_00715; 5'/3'-nucleotidase: surE.
- Pyridoxal <=> Pyridoxamine. Pyridoxamine + H2O + Oxygen <=> Pyridoxal + Ammonia + Hydrogen peroxide (R01710, EC 1.4.3.5). Catalysed by pyridoxamine 5'-phosphate oxidase: pdxH.
- Pyridoxal <=> Pyridoxine. Pyridoxine + Oxygen <=> Pyridoxal + Hydrogen peroxide (R01711, EC 1.4.3.5). Catalysed by pyridoxamine 5'-phosphate oxidase: pdxH.
- (R)-S-Lactoylglutathione <=> (R)-Lactate. (R)-S-Lactoylglutathione + H2O <=> Glutathione + (R)-Lactate (R01736, EC 3.1.2.6). Catalysed by hydroxyacylglutathione hydrolase: gloB (H8B22_02025).
- O-Acetyl-L-homoserine <=> L-Homoserine. Acetyl-CoA + L-Homoserine <=> CoA + O-Acetyl-L-homoserine (R01776, EC 2.3.1.31). Catalysed by homoserine O-acetyltransferase/O-succinyltransferase: H8B22_01120, H8B22_03015.
- O-Acetyl-L-homoserine <=> L-Homocysteine. O-Acetyl-L-homoserine + Thiosulfate + Thioredoxin + H+ <=> L-Homocysteine + Sulfite + Thioredoxin disulfide + Acetate (R02026). Catalysed by cystathionine gamma-synthase: H8B22_03010.
- N-Methylhistamine <=> Methylimidazole acetaldehyde. N-Methylhistamine + H2O + Oxygen <=> Methylimidazole acetaldehyde + Ammonia + Hydrogen peroxide (R04674, EC 1.4.3.4). Catalysed by monoamine oxidase: H8B22_04985.
- Arachidonate <=> Phosphatidylcholine. Phosphatidylcholine + H2O <=> 1-Acyl-sn-glycero-3-phosphocholine + Arachidonate (R01317, EC 3.1.1.4). Catalysed by phospholipase A1/A2: H8B22_01535.
- Nicotinamide-beta-riboside <=> Nicotinamide D-ribonucleotide. Nicotinamide D-ribonucleotide + H2O <=> Nicotinamide-beta-riboside + Orthophosphate (R02323, EC 3.1.3.5). Catalysed by 5'-nucleotidase: H8B22_00715; 5'/3'-nucleotidase: surE.
- Nicotinamide D-ribonucleotide <=> NAD+. NAD+ + H2O <=> AMP + Nicotinamide D-ribonucleotide (R00103, EC 3.6.1.22, 3.6.1.9). Catalysed by NAD+ diphosphatase: nudC; nucleoside triphosphate diphosphatase: mazG.
- Nicotinamide D-ribonucleotide <=> NAD+. ATP + Nicotinamide D-ribonucleotide <=> Diphosphate + NAD+ (R00137, EC 2.7.7.18). Catalysed by nicotinate-nucleotide adenylyltransferase: nadD.
- Nicotinamide D-ribonucleotide <=> Nicotinate D-ribonucleotide. Nicotinamide D-ribonucleotide + H2O <=> Nicotinate D-ribonucleotide + Ammonia (R02322, EC 3.5.1.42). Catalysed by nicotinamide-nucleotide amidase: H8B22_12645.
- Deoxyuridine <=> dUMP. ATP + Deoxyuridine <=> ADP + dUMP (R02099, EC 2.7.1.21). Catalysed by thymidine kinase: H8B22_07950.
- Deoxyuridine <=> dUMP. dUMP + H2O <=> Deoxyuridine + Orthophosphate (R02102, EC 3.1.3.5). Catalysed by 5'-nucleotidase: H8B22_00715; 5'/3'-nucleotidase: surE.
- (R)-S-Lactoylglutathione <=> Methylglyoxal. (R)-S-Lactoylglutathione <=> Glutathione + Methylglyoxal (R02530, EC 4.4.1.5). Catalysed by lactoylglutathione lyase: H8B22_04715.
- beta-D-Fructose 6-phosphate <=> alpha-D-Glucose 6-phosphate. alpha-D-Glucose 6-phosphate <=> beta-D-Fructose 6-phosphate (R02740, EC 5.3.1.9). Catalysed by glucose-6-phosphate isomerase: pgi.
- 2-Deoxy-D-ribose 5-phosphate <=> Deoxyribose. 2-Deoxy-D-ribose 5-phosphate + ADP <=> Deoxyribose + ATP (R02750, EC 2.7.1.15). Catalysed by ribokinase: H8B22_12685.
- 3-Oxoacyl-[acyl-carrier protein] <=> (3R)-3-Hydroxyacyl-[acyl-carrier protein]. (3R)-3-Hydroxyacyl-[acyl-carrier protein] + NADP+ <=> 3-Oxoacyl-[acyl-carrier protein] + NADPH + H+ (R02767, EC 1.1.1.100). Catalysed by 3-oxoacyl-[acyl-carrier protein] reductase: H8B22_00630, fabG.
- (3R)-3-Hydroxyacyl-[acyl-carrier protein] <=> trans-2,3-Dehydroacyl-[acyl-carrier protein]. (3R)-3-Hydroxyacyl-[acyl-carrier protein] <=> trans-2,3-Dehydroacyl-[acyl-carrier protein] + H2O (R10208, EC 4.2.1.59). Catalysed by 3-hydroxyacyl-[acyl-carrier-protein] dehydratase: fabZ.
- UDP-N-acetylmuramoyl-L-alanyl-gamma-D-glutamyl-L-lysine <=> UDPMurNAc(oyl-L-Ala-D-gamma-Glu-L-Lys-D-Ala-D-Ala). ATP + UDP-N-acetylmuramoyl-L-alanyl-gamma-D-glutamyl-L-lysine + D-Alanyl-D-alanine <=> ADP + Orthophosphate + UDPMurNAc(oyl-L-Ala-D-gamma-Glu-L-Lys-D-Ala-D-Ala) (R04573, EC 6.3.2.10). Catalysed by UDP-N-acetylmuramoyl-tripeptide--D-alanyl-D-alanine ligase: H8B22_03775.
- UDPMurNAc(oyl-L-Ala-D-gamma-Glu-L-Lys-D-Ala-D-Ala) <=> MurAc(oyl-L-Ala-D-gamma-Glu-L-Lys-D-Ala-D-Ala)-diphospho-undecaprenol. UDPMurNAc(oyl-L-Ala-D-gamma-Glu-L-Lys-D-Ala-D-Ala) + di-trans,poly-cis-Undecaprenyl phosphate <=> UMP + MurAc(oyl-L-Ala-D-gamma-Glu-L-Lys-D-Ala-D-Ala)-diphospho-undecaprenol (R05629, EC 2.7.8.13). Catalysed by phospho-N-acetylmuramoyl-pentapeptide-transferase: H8B22_03770.
- MurAc(oyl-L-Ala-D-gamma-Glu-L-Lys-D-Ala-D-Ala)-diphospho-undecaprenol <=> Undecaprenyl-diphospho-N-acetylmuramoyl-(N-acetylglucosamine)-L-alanyl-gamma-D-glutamyl-L-lysyl-D-alanyl-D-alanine. MurAc(oyl-L-Ala-D-gamma-Glu-L-Lys-D-Ala-D-Ala)-diphospho-undecaprenol + UDP-N-acetyl-alpha-D-glucosamine <=> Undecaprenyl-diphospho-N-acetylmuramoyl-(N-acetylglucosamine)-L-alanyl-gamma-D-glutamyl-L-lysyl-D-alanyl-D-alanine + UDP (R05662, EC 2.4.1.227). Catalysed by UDP-N-acetylglucosamine--N-acetylmuramyl-(pentapeptide) pyrophosphoryl-undecaprenol N-acetylglucosamine transferase: murG.
- XTP <=> Xanthosine 5'-phosphate. XTP + H2O <=> Xanthosine 5'-phosphate + Diphosphate (R02720, EC 3.6.1.66). Catalysed by XTP/dITP diphosphohydrolase: rdgB.
- 5-Hydroxyindoleacetaldehyde <=> Serotonin. Serotonin + H2O + Oxygen <=> 5-Hydroxyindoleacetaldehyde + Ammonia + Hydrogen peroxide (R02908, EC 1.4.3.4). Catalysed by monoamine oxidase: H8B22_04985.
- Pantetheine <=> Pantetheine 4'-phosphate. ATP + Pantetheine <=> ADP + Pantetheine 4'-phosphate (R02971, EC 2.7.1.33). Catalysed by type III pantothenate kinase: H8B22_04515.
- Leukotriene B4 <=> Leukotriene A4. Leukotriene A4 + H2O <=> Leukotriene B4 (R03057, EC 3.3.2.6). Catalysed by leukotriene-A4 hydrolase: H8B22_09135.
- UDP-N-acetylmuramoyl-L-alanine <=> UDP-N-acetylmuramate. ATP + UDP-N-acetylmuramate + L-Alanine <=> ADP + Orthophosphate + UDP-N-acetylmuramoyl-L-alanine (R03193, EC 6.3.2.8). Catalysed by UDP-N-acetylmuramate--alanine ligase: H8B22_03755.
- O-Acetyl-L-homoserine <=> L-Cystathionine. O-Acetyl-L-homoserine + L-Cysteine <=> L-Cystathionine + Acetate (R03217, EC 2.5.1.48). Catalysed by cystathionine gamma-synthase: H8B22_03010.
- 3'-AMP <=> Adenosine. 3'-AMP + H2O <=> Adenosine + Orthophosphate (R01562, EC 3.1.3.6). Catalysed by 5'/3'-nucleotidase: surE.
- 3'-UMP <=> Uridine. 3'-UMP + H2O <=> Uridine + Orthophosphate (R01877, EC 3.1.3.6). Catalysed by 5'/3'-nucleotidase: surE.
- Carbamate <=> Carbamoyl phosphate. ATP + Carbamate <=> ADP + Carbamoyl phosphate (R01395, EC 6.3.5.5). Catalysed by carbamoyl-phosphate synthase large subunit: carB; carbamoyl-phosphate synthase small subunit: carA.
- L-Selenocysteine <=> L-Alanine + Hydrogen selenide. L-Selenocysteine + Reduced acceptor <=> Hydrogen selenide + L-Alanine + Acceptor (R03599, EC 4.4.1.16). Catalysed by cysteine desulfurase / selenocysteine lyase: H8B22_02645.
- Linoleate <=> Phosphatidylcholine. Phosphatidylcholine + H2O <=> 1-Acyl-sn-glycero-3-phosphocholine + Linoleate (R07064, EC 3.1.1.4). Catalysed by phospholipase A1/A2: H8B22_01535.
- Glutaminyl-tRNA <=> L-Glutamine. ATP + L-Glutamine + tRNA(Gln) <=> AMP + Diphosphate + Glutaminyl-tRNA (R03652, EC 6.1.1.18). Catalysed by glutaminyl-tRNA synthetase: H8B22_10055.
- Aminoacetone <=> Methylglyoxal. Aminoacetone + H2O + Oxygen <=> Methylglyoxal + Ammonia + Hydrogen peroxide (R02529, EC 1.4.3.4). Catalysed by monoamine oxidase: H8B22_04985.
- Phylloquinone <=> Phylloquinol. Phylloquinone + NADH + H+ <=> Phylloquinol + NAD+ (R03816, EC 1.6.5.2). Catalysed by NAD(P)H dehydrogenase (quinone): wrbA.
- 3'-CMP <=> Cytidine. 3'-CMP + H2O <=> Cytidine + Orthophosphate (R02370, EC 3.1.3.6). Catalysed by 5'/3'-nucleotidase: surE.
- 3-Hydroxyisovaleryl-CoA <=> 3-Methylcrotonyl-CoA. 3-Hydroxyisovaleryl-CoA <=> 3-Methylcrotonyl-CoA + H2O (R04137, EC 4.2.1.17). Catalysed by 3-hydroxyacyl-CoA dehydrogenase / enoyl-CoA hydratase / 3-hydroxybutyryl-CoA epimerase: H8B22_01820.
- (2S,3S)-3-Hydroxy-2-methylbutanoyl-CoA <=> 2-Methylacetoacetyl-CoA. (2S,3S)-3-Hydroxy-2-methylbutanoyl-CoA + NAD+ <=> 2-Methylacetoacetyl-CoA + NADH + H+ (R04203, EC 1.1.1.35). Catalysed by 3-hydroxyacyl-CoA dehydrogenase / enoyl-CoA hydratase / 3-hydroxybutyryl-CoA epimerase: H8B22_01820.
- (2S,3S)-3-Hydroxy-2-methylbutanoyl-CoA <=> 2-Methylbut-2-enoyl-CoA. (2S,3S)-3-Hydroxy-2-methylbutanoyl-CoA <=> 2-Methylbut-2-enoyl-CoA + H2O (R04204, EC 4.2.1.17). Catalysed by 3-hydroxyacyl-CoA dehydrogenase / enoyl-CoA hydratase / 3-hydroxybutyryl-CoA epimerase: H8B22_01820.
- Phenylpropanoate <=> cis-3-(Carboxy-ethyl)-3,5-cyclo-hexadiene-1,2-diol. Phenylpropanoate + Oxygen + NADH + H+ <=> cis-3-(Carboxy-ethyl)-3,5-cyclo-hexadiene-1,2-diol + NAD+ (R06782, EC 1.14.12.19). Catalysed by 3-phenylpropionate/trans-cinnamate dioxygenase ferredoxin component: H8B22_02660.
- 5-Hydroxykynurenamine <=> 4,6-Dihydroxyquinoline. 5-Hydroxykynurenamine + H2O + Oxygen <=> 4,6-Dihydroxyquinoline + Ammonia + Hydrogen peroxide + H2O (R04908, EC 1.4.3.4). Catalysed by monoamine oxidase: H8B22_04985.
- Se-Methyl-L-selenocysteine <=> Methaneselenol. Se-Methyl-L-selenocysteine + H2O <=> Pyruvate + Ammonia + Methaneselenol (R09366, EC 4.4.1.1). Catalysed by cystathionine gamma-lyase: H8B22_04220.
- L-Selenocysteine <=> L-Selenocystathionine. O-Phosphorylhomoserine + L-Selenocysteine <=> L-Selenocystathionine + Orthophosphate (R04944, EC 2.5.1.48). Catalysed by cystathionine gamma-synthase: H8B22_03010.
- Selenohomocysteine <=> L-Selenomethionine. Selenohomocysteine + 5-Methyltetrahydropteroyltri-L-glutamate <=> L-Selenomethionine + Tetrahydropteroyltri-L-glutamate (R09365, EC 2.1.1.13). Catalysed by 5-methyltetrahydrofolate--homocysteine methyltransferase: H8B22_00740, metH.
- L-Selenomethionine <=> Methaneselenol. L-Selenomethionine + H2O <=> Methaneselenol + Ammonia + 2-Oxobutanoate (R04770, EC 4.4.1.1). Catalysed by cystathionine gamma-lyase: H8B22_04220.
- L-Selenomethionine <=> Selenomethionyl-tRNA(Met). ATP + L-Selenomethionine + tRNA(Met) <=> AMP + Diphosphate + Selenomethionyl-tRNA(Met) (R04773, EC 6.1.1.10). Catalysed by methionyl-tRNA synthetase: metG (H8B22_12825).
- L-Selenocysteine <=> L-Selenocystathionine. O-Succinyl-L-homoserine + L-Selenocysteine <=> L-Selenocystathionine + Succinate (R04946, EC 2.5.1.48). Catalysed by cystathionine gamma-synthase: H8B22_03010.
- Guanosine 3'-phosphate <=> Guanosine. Guanosine 3'-phosphate + H2O <=> Guanosine + Orthophosphate (R02148, EC 3.1.3.6). Catalysed by 5'/3'-nucleotidase: surE.
- trans-3-Chloroallyl aldehyde <=> trans-3-Chloro-2-propene-1-ol. trans-3-Chloro-2-propene-1-ol + NAD+ <=> trans-3-Chloroallyl aldehyde + NADH + H+ (R05233, EC 1.1.1.1). Catalysed by S-(hydroxymethyl)glutathione dehydrogenase / alcohol dehydrogenase: H8B22_11235.
- cis-3-Chloroallyl aldehyde <=> cis-3-Chloro-2-propene-1-ol. cis-3-Chloro-2-propene-1-ol + NAD+ <=> cis-3-Chloroallyl aldehyde + NADH + H+ (R05234, EC 1.1.1.1). Catalysed by S-(hydroxymethyl)glutathione dehydrogenase / alcohol dehydrogenase: H8B22_11235.
- cis-2-Chloro-4-carboxymethylenebut-2-en-1,4-olide <=> 2-Chloromaleylacetate. cis-2-Chloro-4-carboxymethylenebut-2-en-1,4-olide + H2O <=> 2-Chloromaleylacetate (R05511, EC 3.1.1.45). Catalysed by carboxymethylenebutenolidase: H8B22_12900, H8B22_13960.
- L-Allothreonine <=> Glycine. L-Allothreonine <=> Glycine + Acetaldehyde (R06171, EC 4.1.2.48). Catalysed by threonine aldolase: ltaE.
- 1-(1-Alkenyl)-sn-glycero-3-phosphoethanolamine <=> O-1-Alk-1-enyl-2-acyl-sn-glycero-3-phosphoethanolamine. O-1-Alk-1-enyl-2-acyl-sn-glycero-3-phosphoethanolamine + H2O <=> 1-(1-Alkenyl)-sn-glycero-3-phosphoethanolamine + Carboxylate (R07379, EC 3.1.1.4). Catalysed by phospholipase A1/A2: H8B22_01535.
- 4-Fluoromuconolactone <=> 2-Maleylacetate. 4-Fluoromuconolactone + H2O <=> 2-Maleylacetate + Hydrofluoric acid (R08121, EC 3.1.1.45). Catalysed by carboxymethylenebutenolidase: H8B22_12900, H8B22_13960.
- (S)-2-Aminobutanoate <=> 2-Oxobutanoate. (S)-2-Aminobutanoate + 2-Oxoglutarate <=> 2-Oxobutanoate + L-Glutamate (R10991, EC 2.6.1.42). Catalysed by branched-chain amino acid aminotransferase: H8B22_04840, H8B22_09865.
- (S)-2-Aminobutanoate <=> gamma-L-Glutamyl-L-2-aminobutyrate. ATP + L-Glutamate + (S)-2-Aminobutanoate <=> ADP + Orthophosphate + gamma-L-Glutamyl-L-2-aminobutyrate (R10993, EC 6.3.2.2). Catalysed by glutamate---cysteine ligase: H8B22_06120.
- gamma-L-Glutamyl-L-2-aminobutyrate <=> Ophthalmate. ATP + gamma-L-Glutamyl-L-2-aminobutyrate + Glycine <=> ADP + Orthophosphate + Ophthalmate (R10994, EC 6.3.2.3). Catalysed by glutathione synthase: gshB.
- H. pylori KDO2-lipid IVA <=> Stearoyl-KDO2-lipid IVA. Octadecanoyl-[acyl-carrier protein] + H. pylori KDO2-lipid IVA <=> Stearoyl-KDO2-lipid IVA + Acyl-carrier protein (R12193, EC 2.3.1.-). Catalysed by Kdo2-lipid IVA lauroyltransferase/acyltransferase: lpxL, H8B22_08910.
- UDP-N-acetylmuramoyl-L-alanine <=> UDP-N-acetyl-alpha-D-muramoyl-L-alanyl-L-glutamate. ATP + UDP-N-acetylmuramoyl-L-alanine + L-Glutamate <=> ADP + Orthophosphate + UDP-N-acetyl-alpha-D-muramoyl-L-alanyl-L-glutamate (R12272, EC 6.3.2.53). Catalysed by UDP-N-acetylmuramoyl-L-alanine---L-glutamate ligase: H8B22_02545.
- UDP-N-acetyl-alpha-D-muramoyl-L-alanyl-L-glutamate <=> UDP-N-acetylmuramoyl-L-alanyl-D-glutamate. ATP + UDP-N-acetyl-alpha-D-muramoyl-L-alanyl-L-glutamate + H2O <=> AMP + Diphosphate + UDP-N-acetylmuramoyl-L-alanyl-D-glutamate (R12271, EC 5.1.1.23). Catalysed by UDP-N-acetyl-alpha-D-muramoyl-L-alanyl-L-glutamate epimerase: H8B22_02550.
- Acyl-[acyl-carrier protein] + Malonyl-[acyl-carrier protein] <=> 3-Oxoacyl-[acyl-carrier protein] + CO2 + Acyl-carrier protein (R02768, EC 2.3.1.179, 2.3.1.41). Catalysed by 3-oxoacyl-[acyl-carrier-protein] synthase I: H8B22_08410; 3-oxoacyl-[acyl-carrier-protein] synthase II: fabF.

[Other genes on the map]
- ccoN (H8B22_13210): cytochrome-c oxidase, cbb3-type subunit I [K00404; EC 7.1.1.9]
- ccoO (H8B22_13205): cytochrome-c oxidase, cbb3-type subunit II [K00405]
- ccoP (H8B22_13195): cytochrome-c oxidase, cbb3-type subunit III [K00406]
- H8B22_13200: cbb3-type cytochrome c oxidase subunit 3 [K00407]
- petA (H8B22_02380): ubiquinol-cytochrome c reductase iron-sulfur subunit [K00411; EC 7.1.1.8]
- H8B22_02375: cytochrome bc complex cytochrome b subunit [K00412]
- H8B22_02370: cytochrome c1 [K00413]
- H8B22_05980: acyl-CoA desaturase [K00507; EC 1.14.19.1]
- H8B22_07970: fatty acid desaturase [K00507; EC 1.14.19.1]
- atpB (H8B22_05430): F0F1 ATP synthase subunit A [K02108]
- H8B22_05420: F0F1 ATP synthase subunit B [K02109]
- atpE (H8B22_05425): F0F1 ATP synthase subunit C [K02110]
- atpA (H8B22_05410): F0F1 ATP synthase subunit alpha [K02111; EC 7.1.2.2, 7.2.2.1]
- atpD (H8B22_05400): F0F1 ATP synthase subunit beta [K02112; EC 7.1.2.2, 7.2.2.1]
- H8B22_05415: F0F1 ATP synthase subunit delta [K02113]
- H8B22_05395: F0F1 ATP synthase subunit epsilon [K02114]
- atpG (H8B22_05405): F0F1 ATP synthase subunit gamma [K02115]
- H8B22_06360: cytochrome c oxidase assembly protein [K02258]
- ctaD (H8B22_06370): cytochrome c oxidase subunit I [K02274; EC 7.1.1.9]
- coxB (H8B22_06375): cytochrome c oxidase subunit II [K02275; EC 7.1.1.9]
- H8B22_06355: cytochrome c oxidase subunit 3 [K02276; EC 7.1.1.9]
- H8B22_03785: penicillin-binding protein 2 [K03587; EC 3.4.16.4]
- mtgA (H8B22_03065): monofunctional biosynthetic peptidoglycan transglycosylase [K03814; EC 2.4.99.28]
- H8B22_08735: NAD(P)/FAD-dependent oxidoreductase [K03885; EC 1.6.5.9]
- mrcB (H8B22_03350): penicillin-binding protein 1B [K05365; EC 2.4.99.28, 3.4.16.4]
- H8B22_09620: penicillin-binding protein 1A [K05366; EC 2.4.99.28, 3.4.16.4]
- pbpC (H8B22_00905): penicillin-binding protein 1C [K05367; EC 2.4.99.28]
- mrdA (H8B22_09180): penicillin-binding protein 2 [K05515; EC 3.4.16.4]
- H8B22_09200: D-alanyl-D-alanine carboxypeptidase [K07258; EC 3.4.16.4]
- H8B22_11395: D-alanyl-D-alanine carboxypeptidase family protein [K07260; EC 3.4.17.14]

Name of this pathway: Metabolic pathways - Agrilutibacter terrestris
KEGG pathway lsx01100

[Modules complete in this genome]
- Valine/isoleucine biosynthesis, pyruvate => valine / 2-oxobutanoate => isoleucine (M00019)
- Shikimate pathway, phosphoenolpyruvate + erythrose-4P => chorismate (M00022)
- Tryptophan biosynthesis, chorismate => tryptophan (M00023)
- Riboflavin biosynthesis, plants and bacteria, GTP => riboflavin/FMN/FAD (M00125)
- Tetrahydrofolate biosynthesis, GTP => THF (M00126)
- Histidine biosynthesis, PRPP => histidine (M00026)
- Ornithine biosynthesis, glutamate => ornithine (M00028)
- De novo purine biosynthesis, PRPP + glutamine => IMP (M00048)
- Adenine ribonucleotide biosynthesis, IMP => ADP,ATP (M00049)
- Guanine ribonucleotide biosynthesis, IMP => GDP,GTP (M00050)
- Pyrimidine ribonucleotide biosynthesis, UMP => UDP/UTP,CDP/CTP (M00052)
- Cytochrome c oxidase, cbb3-type (M00156)
- Deoxyribonucleotide biosynthesis, ADP/GDP/CDP/UDP => dATP/dGTP/dCTP/dUTP (M00053)
- Leucine degradation, leucine => acetoacetate + acetyl-CoA (M00036)
- beta-Oxidation, acyl-CoA synthesis (M00086)
- CMP-KDO biosynthesis, ribulose-5P => CMP-KDO (M00063)
- Cysteine biosynthesis, homocysteine + serine => cysteine (M00338)
- Tryptophan metabolism, tryptophan => kynurenine => 2-aminomuconate (M00038)
- Histidine degradation, histidine => N-formiminoglutamate => glutamate (M00045)
- NADH:quinone oxidoreductase, prokaryotes (M00144)
- Succinate dehydrogenase, prokaryotes (M00149)
- Citrate cycle, first carbon oxidation, oxaloacetate => 2-oxoglutarate (M00010)
- Citrate cycle, second carbon oxidation, 2-oxoglutarate => oxaloacetate (M00011)
- Glyoxylate cycle (M00012)
- Glycolysis, core module involving three-carbon compounds (M00002)
- Gluconeogenesis, oxaloacetate => fructose-6P (M00003)
- PRPP biosynthesis, ribose-5P => PRPP (M00005)
- Glycolysis (Embden-Meyerhof pathway), glucose => pyruvate (M00001)
- Glutathione biosynthesis, glutamate => glutathione (M00118)
- Pentose phosphate pathway, non-oxidative phase, fructose-6P => ribose-5P (M00007)
- Entner-Doudoroff pathway, glucose-6P => glyceraldehyde-3P + pyruvate (M00008)
- Citrate cycle (TCA cycle, Krebs cycle) (M00009)
- Proline biosynthesis, glutamate => proline (M00015)
- Lysine biosynthesis, succinyl-DAP pathway, aspartate => lysine (M00016)
- Threonine biosynthesis, aspartate => homoserine => threonine (M00018)
- Heme biosynthesis, plants and bacteria, glutamate => heme (M00121)
- Biotin biosynthesis, pimeloyl-ACP/CoA => biotin (M00123)
- Assimilatory sulfate reduction, sulfate => H2S (M00176)
- Cytochrome bc1 complex respiratory unit (M00151)
- Cytochrome c oxidase, prokaryotes (M00155)
- UDP-Glc biosynthesis, Glc => UDP-Glc (M00549)
- Glycine cleavage system (M00621)
- Isoleucine biosynthesis, threonine => 2-oxobutanoate => isoleucine (M00570)
- Pimeloyl-ACP biosynthesis, BioC-BioH pathway, malonyl-ACP => pimeloyl-ACP (M00572)
- F-type ATPase, prokaryotes and chloroplasts (M00157)
- Leucine biosynthesis, 2-oxoisovalerate => 2-oxoisocaproate (M00432)
- Fatty acid biosynthesis, initiation (M00082)
- Fatty acid biosynthesis, elongation (M00083)
- CAM (Crassulacean acid metabolism), dark (M00168)
- Pyruvate oxidation, pyruvate => acetyl-CoA (M00307)
- beta-Oxidation (M00087)
- Phosphatidylcholine (PC) biosynthesis, PE => PC (M00091)
- Phosphatidylethanolamine (PE) biosynthesis, PA => PS => PE (M00093)
- Siroheme biosynthesis, glutamyl-tRNA => siroheme (M00846)
- dTDP-L-Rha biosynthesis, Glc-1P => dTDP-L-Rha (M00793)
- Arginine biosynthesis, glutamate => acetylcitrulline => arginine (M00845)
- Lipoic acid biosynthesis, plants and bacteria, octanoyl-ACP => dihydrolipoyl-E2/H (M00881)
- Molybdenum cofactor biosynthesis, GTP => molybdenum cofactor (M00880)
- Pyrimidine deoxyribonucleotide biosynthesis, UDP => dTTP (M00938)
- Proline degradation, proline => glutamate (M00970)
- UDP-GlcNAc biosynthesis, prokaryotes, Fru-6P => UDP-GlcNAc (M00909)
- NAD biosynthesis, tryptophan => quinolinate => NAD (M00912)
- UDP-MurNAc biosynthesis, Fru-6P => UDP-MurNAc (M00995)
- PreQ1 biosynthesis, GTP => 7-Aminomethyl-7-deazaguanine (M00988)
- UDP-GlcA/GalA biosynthesis, UDP-Glc => UDP-GlcA => UDP-GalA (M00999)
- UDP-ManNAcA biosynthesis, UDP-GlcNAc => UDP-ManNAcA (M01014)
- UDP-MurNAc biosynthesis, anhMurNAc => UDP-MurNAc (M00996)
- Methylcitrate cycle (M00982)
- GDP-Man biosynthesis, Fru-6P => GDP-Man (M01000)

[Related pathways]
- Glycolysis / Gluconeogenesis; Citrate cycle (TCA cycle); Pentose phosphate pathway; Pentose and glucuronate interconversions; Fructose and mannose metabolism; Galactose metabolism; Ascorbate and aldarate metabolism; Fatty acid biosynthesis; Fatty acid degradation; Cutin, suberine and wax biosynthesis; Ubiquinone and other terpenoid-quinone biosynthesis; Oxidative phosphorylation; Arginine biosynthesis; Purine metabolism; Pyrimidine metabolism; Alanine, aspartate and glutamate metabolism; Glycine, serine and threonine metabolism; Monobactam biosynthesis; Cysteine and methionine metabolism; Valine, leucine and isoleucine degradation; Valine, leucine and isoleucine biosynthesis; Lysine biosynthesis; Lysine degradation; Arginine and proline metabolism; Carbapenem biosynthesis; Histidine metabolism; Tyrosine metabolism; Phenylalanine metabolism; Benzoate degradation; Tryptophan metabolism; Phenylalanine, tyrosine and tryptophan biosynthesis; Novobiocin biosynthesis; beta-Alanine metabolism; Taurine and hypotaurine metabolism; Selenocompound metabolism; Cyanoamino acid metabolism; D-Amino acid metabolism; Glutathione metabolism; Starch and sucrose metabolism; Amino sugar and nucleotide sugar metabolism; Streptomycin biosynthesis; Polyketide sugar unit biosynthesis; Acarbose and validamycin biosynthesis; Lipopolysaccharide biosynthesis; Biosynthesis of various nucleotide sugars; Exopolysaccharide biosynthesis; Peptidoglycan biosynthesis; Teichoic acid biosynthesis; Glycerolipid metabolism; Inositol phosphate metabolism; Glycerophospholipid metabolism; Ether lipid metabolism; Arachidonic acid metabolism; alpha-Linolenic acid metabolism; Pyruvate metabolism; Xylene degradation; Chloroalkane and chloroalkene degradation; Naphthalene degradation; Aminobenzoate degradation; Glyoxylate and dicarboxylate metabolism; Propanoate metabolism; Styrene degradation; Butanoate metabolism; C5-Branched dibasic acid metabolism; One carbon pool by folate; Methane metabolism; Carbon fixation by Calvin cycle; Other carbon fixation pathways; Thiamine metabolism; Riboflavin metabolism; Vitamin B6 metabolism; Nicotinate and nicotinamide metabolism; Pantothenate and CoA biosynthesis; Biotin metabolism; Lipoic acid metabolism; Folate biosynthesis; Porphyrin metabolism; Terpenoid backbone biosynthesis; Pinene, camphor and geraniol degradation; Nitrogen metabolism; Sulfur metabolism; Caprolactam degradation; Steroid degradation; Biosynthesis of various plant secondary metabolites; Biosynthesis of unsaturated fatty acids
